One subsystem of EMBL GEMs Bacteroides pectinophilus ATCC 43243, a genome-scale metabolic model of Bacteroides pectinophilus ATCC 43243: 4 reactions and 1 gene.
The model file names no subsystems; reactions are grouped by the subsystem or pathway that their identifiers have in BiGG, VMH, KEGG or MetaCyc, so a group may be only a fragment of its pathway.

reaction | equation | compartment | EC | gene rule | PMID
Acetylornithine deacetylase | N2-Acetyl-L-ornithine + H2O => Acetate + L Ornithine | cytosol | 3.5.1.14, 3.5.1.16 | - | -
Ornithine carbamoyltransferase | Carbamoyl phosphate + L Ornithine <=> L-Citrulline + H+ + Phosphate | cytosol | 2.1.3.3 | - | -
Dihydroxy acid dehydratase  2 3 dihydroxy 3 methylpentanoate | (R)-2,3-Dihydroxy-3-methylpentanoate => H2O + R 2 Oxo 3 methylpentanoate | cytosol | - | WP_022360970.1 | -
Isoleucine dehydrogenase | H2O + L-Isoleucine + Nicotinamide adenine dinucleotide <=> H+ + Nicotinamide adenine dinucleotide - reduced + Ammonium + R 2 Oxo 3 methylpentanoate | cytosol | 1.4.1.20, 1.4.1.9 | - | -

Subsystem: Amino acids and related molecules